Nitrogen metabolism in [Clostridium] innocuum
Subsystem of 1522.0 (lanl/friendlyNets), a genome-scale metabolic model of [Clostridium] innocuum. It holds 3 reactions and 2 genes.
The model file names no subsystems; reactions are grouped by the subsystem or pathway that their identifiers have in BiGG, VMH, KEGG or MetaCyc, so a group may be only a fragment of its pathway.

1. carbonate hydro-lyase (carbon-dioxide-forming) (rxn00102_c0), EC 4.2.1.1
   H+ + H2CO3 ⇌ H2O + CO2  (cytosol)
   Genes: QQR25966.1

2. ammonia:NAD+ oxidoreductase (rxn00109_c0), EC 1.7.1.10, 1.7.99.1
   H2O + NAD + NH3 ⇌ Hydroxylamine + NADH + 2 H+  (cytosol)
   Genes: QQR28059.1

3. carbamate hydro-lyase (rxn05064_c0), EC 3.5.1.110, 4.2.1.104
   Carbamate + 2 H+ → CO2 + NH3  (cytosol)